# Cardiolipin Biosynthesis CL(i-15:0/i-20:0/i-21:0/a-25:0) (PW615684)

Organism: Bos taurus
Category: Metabolic
Propagated by homology from PW502734

## Reactions among these elements
1. Dihydroxyacetone phosphate + NADH => Glycerol 3-phosphate + NAD; catalyst: Glycerol-3-phosphate dehydrogenase [NAD(+)], cytoplasmic (GPD1)
2. Isopentadecanoyl-CoA + Glycerol 3-phosphate => Coenzyme A + LysoPA(i-15:0/0:0); catalyst: Glycerol-3-phosphate acyltransferase

## Proteins
Glycerol-3-phosphate dehydrogenase [NAD(+)], cytoplasmic (GPD1, Q5EA88); Glycerol-3-phosphate dehydrogenase [NAD(+)], cytoplasmic (GPD1, Q2HJE6); Phosphatidate cytidylyltransferase 2 (CDS2, A0JNC1); CDP-diacylglycerol--glycerol-3-phosphate 3-phosphatidyltransferase, mitochondrial (PGS1, Q2KJ28); Glycerol-3-phosphate acyltransferase; 1-Acyl-sn-glycerol-3-phosphate acyltransferase epsilon; Phosphatidylglycerophosphatase and protein-tyrosine phosphatase 1; Cardiolipin synthase

## Genes in the diagram
GPAM, AGPAT4, PTPMT1, CRLS1

## Metabolites
CDP-DG(i-15:0/i-20:0); CDP-DG(i-21:0/a-25:0); Coenzyme A; Cytidine monophosphate; Cytidine triphosphate; Dihydroxyacetone phosphate; Glycerol 3-phosphate; Hydrogen Ion; Isoeicosanoyl-CoA; Isopentadecanoyl-CoA; LysoPA(i-15:0/0:0); NAD; NADH; PG(16:0/16:0); Phosphate; Pyrophosphate; Water

## Description
Cardiolipin (CL) is an important component of the inner mitochondrial membrane where it constitutes about 20% of the total lipid composition. It is essential for the optimal function of numerous enzymes that are involved in mitochondrial energy metabolism (Wikipedia). Cardiolipin biosynthesis occurs mainly in the mitochondria, but there also exists an alternative synthesis route for CDP-diacylglycerol that takes place in the endoplasmic reticulum. This second route may supplement this pathway. All membrane-localized enzymes are coloured dark green in the image. First, dihydroxyacetone phosphate (or glycerone phosphate) from glycolysis is used by the cytosolic enzyme glycerol-3-phosphate dehydrogenase [NAD(+)] to synthesize sn-glycerol 3-phosphate. Second, the mitochondrial outer membrane enzyme glycerol-3-phosphate acyltransferase esterifies an acyl-group to the sn-1 position of sn-glycerol 3-phosphate to form 1-acyl-sn-glycerol 3-phosphate (lysophosphatidic acid or LPA). Third, the enzyme 1-acyl-sn-glycerol-3-phosphate acyltransferase converts LPA into phosphatidic acid (PA or 1,2-diacyl-sn-glycerol 3-phosphate) by esterifying an acyl-group to the sn-2 position of the glycerol backbone. PA is then transferred to the inner mitochondrial membrane to continue cardiolipin synthesis. Fourth, magnesium-dependent phosphatidate cytidylyltransferase catalyzes the conversion of PA into CDP-diacylglycerol. Fifth, CDP-diacylglycerol--glycerol-3-phosphate 3-phosphatidyltransferase synthesizes phosphatidylglycerophosphate (PGP). Sixth, phosphatidylglycerophosphatase and protein-tyrosine phosphatase dephosphorylates PGP to form phosphatidylglycerol (PG). Last, cardiolipin synthase catalyzes the synthesis of cardiolipin by transferring a phosphatidyl group from a second CDP-diacylglycerol to PG. It requires a divalent metal cation cofactor.